PEP-dependent transporter in an organism or community that the file does not name
Subsystem of SRR9219910.asm1 (Gibbons-Lab/2021_microbiome_course_data), a genome-scale metabolic model of an organism or community that the file does not name. It holds 5 reactions and 12 genes.
The model file names no subsystems; reactions are grouped by the subsystem or pathway that their identifiers have in BiGG, VMH, KEGG or MetaCyc, so a group may be only a fragment of its pathway.

1. CELLBpts_2
   Cellobiose [extracellular space] + 2 H+ [cytosol] + Phosphoenolpyruvate [cytosol] → Cellobiose 6 phosphate C12H21O14P [cytosol] + Pyruvate [cytosol]
   Genes: k141_107_66 or (k141_107_66 and k141_107_67) or (k141_107_65 and k141_107_66 and k141_107_67)

2. DACHpts
   Diacetylchitobiose [extracellular space] + Phosphoenolpyruvate [cytosol] → Diacetylchitobiose-6-phosphate [cytosol] + Pyruvate [cytosol]
   Genes: k141_107_65 and k141_107_66

3. GLCADpts
   Alpha D-glucose [extracellular space] + Phosphoenolpyruvate [cytosol] → Alpha-D-glucose 6 phosphate [cytosol] + Pyruvate [cytosol]
   Genes: k141_188_108 or k141_218_89 or (k141_218_89 and k141_44_1) or (k141_43_46 and k141_44_1)

4. D-sorbitol transport via PEP:Pyr PTS
   Phosphoenolpyruvate [cytosol] + D-Sorbitol [extracellular space] → Pyruvate [cytosol] + D-Sorbitol 6-phosphate [cytosol]
   Genes: k141_44_2 or (k141_39_68 and k141_39_69) or (k141_39_67 and k141_39_68 and k141_39_69)

5. TGTpts
   Phosphoenolpyruvate [cytosol] + Tagatose [extracellular space] → Pyruvate [cytosol] + D-Tagatose 6-phosphate [cytosol]
   Genes: k141_110_107

Genes: k141_107_66, k141_107_67, k141_107_65, k141_188_108, k141_218_89, k141_44_1, k141_43_46, k141_44_2, k141_39_68, k141_39_69, k141_39_67, k141_110_107